TRPSYN-PWY2 in an organism or community that the file does not name
Subsystem of C_beijerinckii_791 (DriesClose/Validation-PaRMMoSaHN), a genome-scale metabolic model of an organism or community that the file does not name. It holds 8 reactions and 9 genes.

reaction | equation | compartment | EC | gene rule | PMID
chorismate pyruvate-lyase (amino-accepting; anthranilate-forming) | NH3 + Chorismate => H2O + H+ + Pyruvate + Anthranilate | cytosol | 4.1.3.27 | (HFBJIN_09025 or HFBJIN_20945) and (HFBJIN_09030 or HFBJIN_20950) | -
N-(5-Phospho-D-ribosyl)anthranilate:pyrophosphate phosphoribosyl-transferase | PRPP + Anthranilate => PPi + H+ + N-5-phosphoribosyl-anthranilate | cytosol | 2.4.2.18 | HFBJIN_09035 | -
N-(5-Phospho-beta-D-ribosyl)anthranilate ketol-isomerase | N-5-phosphoribosyl-anthranilate <=> 1-(2-carboxyphenylamino)-1-deoxyribulose 5-phosphate | cytosol | 5.3.1.24 | HFBJIN_07360 | -
1-(2-Carboxyphenylamino)-1-deoxy-D-ribulose-5-phosphate carboxy-lyase(cyclizing) | H+ + 1-(2-carboxyphenylamino)-1-deoxyribulose 5-phosphate => H2O + CO2 + Indoleglycerol phosphate | cytosol | 4.1.1.48 | HFBJIN_09040 | -
(1S,2R)-1-C-(indol-3-yl)glycerol 3-phosphate D-glyceraldehyde-3-phosphate-lyase | Indoleglycerol phosphate <=> indol + Glyceraldehyde3-phosphate | cytosol | 4.2.1.20 | HFBJIN_09050 and HFBJIN_09055 | -
L-serine hydro-lyase (adding indole; L-tryptophan-forming) | L-Serine + indol => H2O + L-Tryptophan | cytosol | 4.2.1.20 | HFBJIN_09050 and HFBJIN_09055 | -
L-serine hydro-lyase [adding 1-C-(indol-3-yl)glycerol 3-phosphate; L-tryptophan and glyceraldehyde-3-phosphate-forming] | L-Serine + Indoleglycerol phosphate => H2O + L-Tryptophan + Glyceraldehyde3-phosphate | cytosol | 4.2.1.20 | HFBJIN_09050 and HFBJIN_09055 | -
Chorismate pyruvate-lyase (amino-accepting) | L-Glutamine + Chorismate => H+ + Pyruvate + L-Glutamate + Anthranilate | cytosol | 4.1.3.27 | (HFBJIN_09025 or HFBJIN_20945) and (HFBJIN_09030 or HFBJIN_20950) | -

Genes: HFBJIN_09050, HFBJIN_09055, HFBJIN_09025, HFBJIN_20945, HFBJIN_09030, HFBJIN_20950, HFBJIN_09035, HFBJIN_09040, HFBJIN_07360